Pathway: Other glycan degradation - Burkholderia thailandensis 2002721643
KEGG pathway bthl00511
Organism: Burkholderia thailandensis 2002721643 (Prokaryotes > Bacteria > Betaproteobacteria > Burkholderia)
Genes are placed on KEGG's reference pathway by orthology. The organism may not use every step.
Class: Metabolism > Glycan biosynthesis and metabolism

Genes:
BG87_14: putative beta-mannosidase protein [K01192; EC 3.2.1.25]
BG87_92: glycosyl hydrolase family 20, catalytic domain protein [K12373; EC 3.2.1.52]
